Organism: Bos taurus
Category: Metabolic

## Summary
A triglyceride (TG, triacylglycerol, TAG, or triacylglyceride) is an ester derived from glycerol and three fatty acids. Triglycerides are the main constituents of body fat in humans and other animals, as well as vegetable fat. They are also present in the blood to enable the bidirectional transference of adipose fat and blood glucose from the liver, and are a major component of human skin oils (Wikipedia). De novo biosynthesis of triglycerides is also known as the phosphatidic acid pathway, and it is mainly associated with the liver and adipose tissue. All membrane-localized enzymes are coloured dark green in the image. First, dihydroxyacetone phosphate (or glycerone phosphate) from glycolysis is used by the cytosolic enzyme glycerol-3-phosphate dehydrogenase [NAD(+)] to synthesize sn-glycerol 3-phosphate. Second, the mitochondrial outer membrane enzyme glycerol-3-phosphate acyltransferase esterifies an acyl-group to the sn-1 position of sn-glycerol 3-phosphate to form 1-acyl-sn-glycerol 3-phosphate (lysophosphatidic acid or LPA). The next three steps are localized to the endoplasmic reticulum membrane. The enzyme 1-acyl-sn-glycerol-3-phosphate acyltransferase converts LPA into phosphatidic acid (1,2-diacyl-sn-glycerol 3-phosphate) by esterifying an acyl-group to the sn-2 position of the glycerol backbone. Next, magnesium-dependent phosphatidate phosphatase catalyzes the conversion of phosphatidic acid into diacylglycerol. Last, the enzyme diacylglycerol O-acyltransferase synthesizes triacylglycerol from diacylglycerol and a fatty acyl-CoA.

## Reactions and transport
1. NADH + Dihydroxyacetone phosphate + Hydrogen Ion => NAD + Glycerol 3-phosphate; enzyme: Glycerol-3-phosphate dehydrogenase [NAD(+)], cytoplasmic (GPD1)
2. Stearoyl-CoA + Glycerol 3-phosphate => Coenzyme A + LPA(18:0/0:0); enzyme: Dihydroxyacetone phosphate acyltransferase (GNPAT)
3. Transport: LPA(18:0/0:0) [Mitochondrial Outer Membrane] => LPA(18:0/0:0) [Endoplasmic Reticulum Membrane]
4. Clupanodonoyl-CoA + LPA(18:0/0:0) => Coenzyme A + PA(18:0/22:5(7Z,10Z,13Z,16Z,19Z)); enzyme: 1-acyl-sn-glycerol-3-phosphate acyltransferase alpha (AGPAT1)
5. PA(18:0/22:5(7Z,10Z,13Z,16Z,19Z)) + Water => Phosphate + DG(18:0/22:5(7Z,10Z,13Z,16Z,19Z)/0:0); enzyme: Lipin 1 (LPIN1)
6. Docosahexaenoyl-CoA + DG(18:0/22:5(7Z,10Z,13Z,16Z,19Z)/0:0) => Coenzyme A + TG(18:0/22:5(7Z,10Z,13Z,16Z,19Z)/22:6(4Z,7Z,10Z,13Z,16Z,19Z)); enzyme: Diacylglycerol O-acyltransferase 1 (DGAT1)

## Linked pathways
Glycolysis via Dihydroxyacetone phosphate

## Proteins
Glycerol-3-phosphate dehydrogenase [NAD(+)], cytoplasmic (GPD1, Q5EA88); Dihydroxyacetone phosphate acyltransferase (GNPAT, A4IF87); Lipin 1 (LPIN1, E1BPE8); Diacylglycerol O-acyltransferase 1 (DGAT1, Q8MK44); 1-acyl-sn-glycerol-3-phosphate acyltransferase alpha (AGPAT1, Q95JH2)

## Metabolites
Clupanodonoyl-CoA; Coenzyme A; DG(18:0/22:5(7Z,10Z,13Z,16Z,19Z)/0:0); Dihydroxyacetone phosphate; Docosahexaenoyl-CoA; Glycerol 3-phosphate; Hydrogen Ion; LPA(18:0/0:0); NAD; NADH; PA(18:0/22:5(7Z,10Z,13Z,16Z,19Z)); Phosphate; Stearoyl-CoA; TG(18:0/22:5(7Z,10Z,13Z,16Z,19Z)/22:6(4Z,7Z,10Z,13Z,16Z,19Z)); Water

Pathway: De Novo Triacylglycerol Biosynthesis TG(18:0/22:5(7Z,10Z,13Z,16Z,19Z)/22:6(4Z,7Z,10Z,13Z,16Z,19Z)) (SMP0074840, PW075856)